pyruvate decarboxylation to acetyl CoA in an organism or community that the file does not name
Subsystem of bin_055 (David-Lee86/min-com-choc), a genome-scale metabolic model of an organism or community that the file does not name. It holds 3 reactions and 7 genes.

- CoA + a [pyruvate dehydrogenase E2 protein] N6-S-acetyldihydrolipoyl-L-lysine => acetyl-CoA + a [pyruvate dehydrogenase E2 protein] N6-dihydrolipoyl-L-lysine in the cytosol. Dihydrolipoamide S-acetyltransferase, encoded by bin_055_contig39_68906_70354_+.
- a [pyruvate dehydrogenase E2 protein] N6-dihydrolipoyl-L-lysine + NAD+ => a [pyruvate dehydrogenase E2 protein] N6-lipoyl-L-lysine + NADH + H+ in the cytosol. RXN0-1132, encoded by (bin_055_contig31_164491_165522_+) or (bin_055_contig28_84284_84487_-) or (bin_055_contig28_85608_85787_-) or (bin_055_contig31_165516_165989_+) or (bin_055_contig28_84502_85584_-).
- pyruvate + a [pyruvate dehydrogenase E2 protein] N6-lipoyl-L-lysine + H+ => a [pyruvate dehydrogenase E2 protein] N6-S-acetyldihydrolipoyl-L-lysine + CO2 in the cytosol. RXN0-1134, encoded by (bin_055_contig31_164491_165522_+) or (bin_055_contig28_84284_84487_-) or (bin_055_contig28_85608_85787_-) or (bin_055_contig4_113546_114646_+) or (bin_055_contig31_165516_165989_+) or (bin_055_contig28_84502_85584_-).

Genes: bin_055_contig39_68906_70354_+, bin_055_contig31_164491_165522_+, bin_055_contig28_84284_84487_-, bin_055_contig28_85608_85787_-, bin_055_contig31_165516_165989_+, bin_055_contig28_84502_85584_-, bin_055_contig4_113546_114646_+